# Degradation of aromatic compounds - Rhodopseudomonas palustris BisB5
KEGG pathway rpd01220
Organism: Rhodopseudomonas palustris BisB5 (Prokaryotes > Bacteria > Alphaproteobacteria > Rhodopseudomonas)
Genes are placed on KEGG's reference pathway by orthology. The organism may not use every step.
Class: Pathway map

Microorganisms are known to be capable of degrading diverse chemical substances including man-made chemicals in the environment that are mostly aromatic compounds. This diagram illustrates combination patterns of reaction modules for biodegradation of aromatic compounds, consisting of three main types of ring dihydroxylation modules, followed by meta- or ortho-cleavage modules, together with an optional preprocessing module for converting methyl group to carboxyl group on the aromatic ring.

## Benzoate degradation, cyclohexanecarboxylic acid =>pimeloyl-CoA (module M00540, complete in this genome)
1) Cyclohexane-1-carboxylate => Cyclohexane-1-carbonyl-CoA. Cyclohexane-1-carboxylate + CoA + ATP <=> Cyclohexane-1-carbonyl-CoA + AMP + Diphosphate (R05620, EC 6.2.1.-). Catalysed by cyclohexanecarboxylate-CoA ligase: RPD_1544.
2) Cyclohexane-1-carbonyl-CoA => Cyclohex-1-ene-1-carbonyl-CoA. Cyclohexane-1-carbonyl-CoA + Acceptor <=> Cyclohex-1-ene-1-carbonyl-CoA + Reduced acceptor (R05619, EC 1.3.-.-). Catalysed by cyclohexanecarboxyl-CoA dehydrogenase: RPD_1543.
3) Cyclohex-1-ene-1-carbonyl-CoA => 2-Hydroxycyclohexane-1-carbonyl-CoA. Cyclohex-1-ene-1-carbonyl-CoA + H2O <=> 2-Hydroxycyclohexane-1-carbonyl-CoA (R05600, EC 4.2.1.-). Catalysed by cyclohex-1-ene-1-carboxyl-CoA hydratase: RPD_1545.
4) 2-Hydroxycyclohexane-1-carbonyl-CoA => 2-Oxocyclohexane-1-carbonyl-CoA. 2-Hydroxycyclohexane-1-carbonyl-CoA + NAD+ <=> 2-Oxocyclohexane-1-carbonyl-CoA + NADH + H+ (R05582, EC 1.1.1.-). Catalysed by 2-hydroxycyclohexanecarboxyl-CoA dehydrogenase: RPD_1541.
5) 2-Oxocyclohexane-1-carbonyl-CoA => Pimeloyl-CoA. 2-Oxocyclohexane-1-carbonyl-CoA + H2O <=> Pimeloyl-CoA (R05592, EC 3.1.2.-). Catalysed by 2-ketocyclohexanecarboxyl-CoA hydrolase: RPD_1542.

## Further reactions
- 2-Hydroxymuconate <=> gamma-Oxalocrotonate (R03966, EC 5.3.2.6). Catalysed by 4-oxalocrotonate tautomerase: RPD_1290.
- 2-Hydroxy-5-methyl-cis,cis-muconate <=> 2-Oxo-5-methyl-cis-muconate (R05389, EC 5.3.2.6). Catalysed by 4-oxalocrotonate tautomerase: RPD_1290.
- trans-Cinnamate => cis-3-(3-Carboxyethenyl)-3,5-cyclohexadiene-1,2-diol. trans-Cinnamate + Oxygen + NADH + H+ <=> cis-3-(3-Carboxyethenyl)-3,5-cyclohexadiene-1,2-diol + NAD+ (R06783, EC 1.14.12.19). Catalysed by 3-phenylpropionate/trans-cinnamate dioxygenase ferredoxin reductase component: RPD_1802.
- trans-3-Hydroxycinnamate => trans-2,3-Dihydroxycinnamate. trans-3-Hydroxycinnamate + Oxygen + NADH + H+ <=> trans-2,3-Dihydroxycinnamate + H2O + NAD+ (R06787, EC 1.14.13.127). Catalysed by 3-(3-hydroxy-phenyl)propionate hydroxylase: RPD_1015.
- 2-Hydroxy-5-carboxymethylmuconate semialdehyde => 5-Carboxymethyl-2-hydroxymuconate. 2-Hydroxy-5-carboxymethylmuconate semialdehyde + NAD+ + H2O <=> 5-Carboxymethyl-2-hydroxymuconate + NADH + H+ (R04418, EC 1.1.1.312, 1.2.1.60). Catalysed by 5-carboxymethyl-2-hydroxymuconic-semialdehyde dehydrogenase: RPD_3591; 2-hydroxy-4-carboxymuconate semialdehyde hemiacetal dehydrogenase: RPD_0981.
- 5-Carboxymethyl-2-hydroxymuconate <=> 5-Carboxy-2-oxohept-3-enedioate (R04379, EC 5.3.3.10). Catalysed by 5-carboxymethyl-2-hydroxymuconate isomerase: RPD_3590.
- Benzoyl-CoA => Cyclohexa-1,5-diene-1-carbonyl-CoA. Benzoyl-CoA + Reduced ferredoxin + 2 ATP + 2 H2O <=> Cyclohexa-1,5-diene-1-carbonyl-CoA + Oxidized ferredoxin + 2 Orthophosphate + 2 ADP (R02451, EC 1.3.7.8). Catalysed by benzoyl-CoA reductase subunit C: RPD_1538; benzoyl-CoA reductase subunit B: RPD_1537; benzoyl-CoA reductase subunit A: RPD_1536; benzoyl-CoA reductase subunit D: RPD_1535.
- 2-Carboxy-2,5-dihydro-5-oxofuran-2-acetate => 2-Oxo-2,3-dihydrofuran-5-acetate. 2-Carboxy-2,5-dihydro-5-oxofuran-2-acetate <=> 2-Oxo-2,3-dihydrofuran-5-acetate + CO2 (R03470, EC 4.1.1.44). Catalysed by 4-carboxymuconolactone decarboxylase: RPD_0939, RPD_4385.
- 4-Hydroxybenzoate => 3,4-Dihydroxybenzoate. 4-Hydroxybenzoate + Oxygen + NADPH + H+ <=> 3,4-Dihydroxybenzoate + NADP+ + H2O (R01298, EC 1.14.13.2). Catalysed by p-hydroxybenzoate 3-monooxygenase: RPD_1884.
- 4-Hydroxybenzoate => 4-Hydroxybenzoyl-CoA. ATP + 4-Hydroxybenzoate + CoA <=> AMP + Diphosphate + 4-Hydroxybenzoyl-CoA (R01300, EC 6.2.1.27). Catalysed by 4-hydroxybenzoate-CoA ligase: RPD_0878, RPD_1526.
- 4-Hydroxybenzoyl-CoA => Benzoyl-CoA. 4-Hydroxybenzoyl-CoA + Reduced ferredoxin <=> Benzoyl-CoA + Oxidized ferredoxin + H2O (R05316, EC 1.1.7.1). Catalysed by 4-hydroxybenzoyl-CoA reductase subunit gamma: RPD_1525; 4-hydroxybenzoyl-CoA reductase subunit alpha: RPD_1524; 4-hydroxybenzoyl-CoA reductase subunit beta: RPD_1523.
- 2-Hydroxy-5-carboxymethylmuconate semialdehyde => 5-Carboxymethyl-2-hydroxymuconate. 2-Hydroxy-5-carboxymethylmuconate semialdehyde + NADP+ + H2O <=> 5-Carboxymethyl-2-hydroxymuconate + NADPH + H+ (R04419, EC 1.1.1.312). Catalysed by 2-hydroxy-4-carboxymuconate semialdehyde hemiacetal dehydrogenase: RPD_0981.
- Phenol => 4-Hydroxybenzoate. 4-Hydroxybenzoate <=> Phenol + CO2 (R01238, EC 4.1.1.61). Catalysed by flavin prenyltransferase: RPD_4329.
- epsilon-Caprolactone => 6-Hydroxyhexanoic acid. epsilon-Caprolactone + H2O <=> 6-Hydroxyhexanoic acid (R03751, EC 3.1.1.17). Catalysed by gluconolactonase: RPD_3465.
- 2-Chloromaleylacetate => 2-Maleylacetate. 2-Chloromaleylacetate + NADH <=> 2-Maleylacetate + NAD+ + Cl- (R05355, EC 1.3.1.32). Catalysed by maleylacetate reductase: RPD_4409.
- 3-(3-Hydroxyphenyl)propanoic acid => 3-(2,3-Dihydroxyphenyl)propanoate. 3-(3-Hydroxyphenyl)propanoic acid + Oxygen + NADH + H+ <=> 3-(2,3-Dihydroxyphenyl)propanoate + H2O + NAD+ (R06786, EC 1.14.13.127). Catalysed by 3-(3-hydroxy-phenyl)propionate hydroxylase: RPD_1015.
- Phenylpropanoate => cis-3-(Carboxy-ethyl)-3,5-cyclo-hexadiene-1,2-diol. Phenylpropanoate + Oxygen + NADH + H+ <=> cis-3-(Carboxy-ethyl)-3,5-cyclo-hexadiene-1,2-diol + NAD+ (R06782, EC 1.14.12.19). Catalysed by 3-phenylpropionate/trans-cinnamate dioxygenase ferredoxin reductase component: RPD_1802.
- 1-Hydroxymethylnaphthalene => 1-Naphthaldehyde. 1-Hydroxymethylnaphthalene + NAD+ <=> 1-Naphthaldehyde + NADH + H+ (R06917, EC 1.1.1.1). Catalysed by S-(hydroxymethyl)glutathione dehydrogenase / alcohol dehydrogenase: RPD_2034; alcohol dehydrogenase, propanol-preferring: RPD_2972, RPD_3495.
- (2-Naphthyl)methanol => 2-Naphthaldehyde. (2-Naphthyl)methanol + NAD+ <=> 2-Naphthaldehyde + NADH + H+ (R06927, EC 1.1.1.1). Catalysed by S-(hydroxymethyl)glutathione dehydrogenase / alcohol dehydrogenase: RPD_2034; alcohol dehydrogenase, propanol-preferring: RPD_2972, RPD_3495.
- 2-Bromomaleylacetate => 2-Maleylacetate. 2-Bromomaleylacetate + NADH + H+ <=> 2-Maleylacetate + NAD+ + Bromide (R07781, EC 1.3.1.32). Catalysed by maleylacetate reductase: RPD_4409.

## Modules complete in this genome
- Benzoate degradation, cyclohexanecarboxylic acid =>pimeloyl-CoA (M00540)
